AGORA2 Escherichia coli Envira 10 1: Sulfur metabolism
Organism: Escherichia coli Envira 10 1
13 reactions and 21 genes.

reaction | equation | compartment | EC | gene rule | PMID
S-Alkyl-L-cysteine S-oxide alkyl-sulfenate-lyase | S-Alkyl-L-cysteine S-oxide <-> 2-aminoacrylic acid + Alkyl sulfenate | cytosol | - | ECENVIRA101_RS20245 or WP_000763931.1 | -
Adenosine phosphosulfate reductase (Menaquinol) | Menaquinol 8 + Phosphoadenosine phosphosulfate -> 2 proton + Menaquinone 8 + adenosine 3,5-bismonophosphate(4-) + Sulfite | cytosol | 1.8.4.8 | 1115998.3.3648_12.peg | -
sulfite reductase (NADPH2) | 5 proton + 3 Nicotinamide adenine dinucleotide phosphate - reduced + Sulfite -> 3 Water + Hydrogen sulfide + 3 Nicotinamide adenine dinucleotide phosphate | cytosol | 1.8.1.2 | 1115998.3.3649_14.peg or 1115998.3.3650_15.peg | -
Thiosulfate thiol sulfurtransferase | 2 Reduced glutathione + thiosulfate(2-) <-> Oxidized glutathione + Hydrogen sulfide + Sulfite | cytosol | - | WP_000144602.1 | -
Thiosulfate Sulfurtransferase | hydrogen cyanide + thiosulfate(2-) <-> proton + Sulfite + thiocyanate | cytosol | 2.8.1.1 | ECENVIRA101_RS22290 | -
thiol-containing-reductant:hydroperoxide oxidoreductase | 2 Aryl thiol + Hydroperoxide <-> Water + alcohol + Oxidized thiol-containing reductant (R-S-S-R) | cytosol | - | WP_001068682.1 | -
S-Methyl-3-phospho-1-thio-D-glycerate phosphohydrolase | Water + S-Methyl-3-phospho-1-thio-D-glycerate <-> proton + S-Methyl-1-thio-D-glycerate + hydrogenphosphate | cytosol | - | ECENVIRA101_RS22090 or WP_000032688.1 | -
Sulfoacetaldehyde acetyltransferase | hydrogenphosphate + Sulfoacetaldehyde -> Acetyl phosphate + proton + Sulfite | cytosol | 2.3.3.15 | WP_001285909.1 or ECENVIRA101_RS04670 | -
Sulfate adenyltransferase | ATP + GTP + Water + sulfate -> 5-adenylyl sulfate(2-) + GDP + hydrogenphosphate + Diphosphate | cytosol | 2.7.7.4 | ECENVIRA101_RS18175 and (WP_000372105.1 or ECENVIRA101_RS18180) | -
Taurine dioxygenase | 2-Oxoglutarate + O2 + Taurine -> Aminoacetaldehyde + Carbon dioxide + proton + Sulfite + Succinate | cytosol | 1.14.11.17 | ECENVIRA101_RS04825 | -
FMN-dependent monooxygenase taurine | Reduced FMN + O2 + Taurine -> Aminoacetaldehyde + FMN + Water + proton + Sulfite | cytosol | - | WP_000055996.1 or ECENVIRA101_RS07075 | -
AMP,sulfite:thioredoxin-disulfide oxidoreductase(adenosine-5-phosphosulfate-forming) | Water + Phosphoadenosine phosphosulfate + Reduced thioredoxin -> AMP + 2 proton + hydrogenphosphate + Sulfite + Oxidized thioredoxin | cytosol | 1.8.4.10 | unknown gene and ECENVIRA101_RS18235 | -
Thioredoxin reductase (EC 1.8.1.9) | proton + Nicotinamide adenine dinucleotide phosphate - reduced + Oxidized thioredoxin <-> Nicotinamide adenine dinucleotide phosphate + Reduced thioredoxin | cytosol | 1.8.1.9 | ECENVIRA101_RS06815 or WP_000537418.1 | -

Genes: ECENVIRA101_RS20245, WP_000763931.1, 1115998.3.3648_12.peg, WP_001068682.1, ECENVIRA101_RS22090, WP_000032688.1, ECENVIRA101_RS18235, WP_001285909.1, ECENVIRA101_RS04670, ECENVIRA101_RS18175, WP_000372105.1, ECENVIRA101_RS18180, 1115998.3.3649_14.peg, 1115998.3.3650_15.peg, ECENVIRA101_RS04825, WP_000055996.1, ECENVIRA101_RS07075, ECENVIRA101_RS22290, ECENVIRA101_RS06815, WP_000537418.1, WP_000144602.1